Biosynthesis of various plant secondary metabolites - Stenotrophomonas sp. MYb57
KEGG pathway stem00999
Organism: Stenotrophomonas sp. MYb57 (Prokaryotes > Bacteria > other Gammaproteobacteria > Stenotrophomonas)
Projected from a reference pathway through KEGG orthologs, so not all of it need apply to this organism.
Class: Metabolism > Biosynthesis of other secondary metabolites

Reactions:
L-Methionine => S-Adenosyl-L-methionine. Orthophosphate + Diphosphate + S-Adenosyl-L-methionine <=> ATP + L-Methionine + H2O (R00177, EC 2.5.1.6). Catalysed by S-adenosylmethionine synthetase: CLM74_03480.
cis-beta-D-Glucosyl-2-hydroxycinnamate => cis-2-Hydroxycinnamate. cis-beta-D-Glucosyl-2-hydroxycinnamate + H2O <=> cis-2-Hydroxycinnamate + D-Glucose (R04998, EC 3.2.1.21). Catalysed by beta-glucosidase: CLM74_01845, CLM74_12895.
3-Dehydroshikimate => 3,5-Dehydroshikimate. 3-Dehydroshikimate + NADP+ <=> 3,5-Dehydroshikimate + NADPH + H+ (R12885, EC 1.1.1.25). Catalysed by shikimate dehydrogenase: CLM74_20310.
